Transport, extracellular in Homo sapiens (part 3 of 16)
Subsystem of recon3d_qflux_pre190612 (kemplab/FBA-pipeline), a genome-scale metabolic model of Homo sapiens. It holds 2851 reactions and 317 genes.

reaction | equation | compartment | EC | gene rule | PMID
HMR 9624 | 2-Oxoglutarate [cytosol] + Estrone 3-Sulfate [extracellular space] -> 2-Oxoglutarate [extracellular space] + Estrone 3-Sulfate [cytosol] | several | - | (SLC22A7) or (SLC22A11) | -
Transport of Kynurenic Acid | Kynurenic Acid [extracellular space] <-> Kynurenic Acid [cytosol] | several | - | - | -
Major Facilitator (Mfs) Tcdb:2.A.1.13.1 | Formate [extracellular space] + All-Trans-Retinoate [cytosol] <-> Formate [cytosol] + All-Trans-Retinoate [extracellular space] | several | - | SLC16A1 | -
Major Facilitator (Mfs) Tcdb:2.A.1.13.1 | (R)-3-Hydroxybutyrate [cytosol] + Formate [extracellular space] <-> (R)-3-Hydroxybutyrate [extracellular space] + Formate [cytosol] | several | - | SLC16A1 | -
Major Facilitator (Mfs) Tcdb:2.A.1.13.1 | (R)-3-Hydroxybutyrate [cytosol] + Propionate [extracellular space] <-> Propionate [cytosol] + (R)-3-Hydroxybutyrate [extracellular space] | several | - | SLC16A1 | -
Major Facilitator (Mfs) Tcdb:2.A.1.13.1 | (R)-3-Hydroxybutyrate [cytosol] + (S)-Lactate [extracellular space] <-> (R)-3-Hydroxybutyrate [extracellular space] + (S)-Lactate [cytosol] | several | - | SLC16A1 | -
Major Facilitator (Mfs) Tcdb:2.A.1.13.1 | (R)-3-Hydroxybutyrate [cytosol] + Butyrate [extracellular space] <-> (R)-3-Hydroxybutyrate [extracellular space] + Butyrate [cytosol] | several | - | SLC16A1 | -
Major Facilitator (Mfs) Tcdb:2.A.1.13.1 | (R)-3-Hydroxybutyrate [cytosol] + All-Trans-Retinoate [extracellular space] <-> (R)-3-Hydroxybutyrate [extracellular space] + All-Trans-Retinoate [cytosol] | several | - | SLC16A1 | -
Major Facilitator (Mfs) Tcdb:2.A.1.13.1 | All-Trans-Retinoate [cytosol] + Propionate [extracellular space] <-> Propionate [cytosol] + All-Trans-Retinoate [extracellular space] | several | - | SLC16A1 | -
Major Facilitator (Mfs) Tcdb:2.A.1.13.1 | Propionate [cytosol] + Pyruvate [extracellular space] <-> Pyruvate [cytosol] + Propionate [extracellular space] | several | - | SLC16A1 | -
Propionate Transport, Diffusion | Propionate [extracellular space] -> Propionate [cytosol] | several | - | - | -
Major Facilitator (Mfs) Tcdb:2.A.1.13.1 | (S)-Lactate [cytosol] + Propionate [extracellular space] <-> Propionate [cytosol] + (S)-Lactate [extracellular space] | several | - | SLC16A1 | -
Major Facilitator (Mfs) Tcdb:2.A.1.13.1 | (S)-Lactate [cytosol] + Pyruvate [extracellular space] <-> Pyruvate [cytosol] + (S)-Lactate [extracellular space] | several | - | SLC16A1 | -
Major Facilitator (Mfs) Tcdb:2.A.1.13.1 | Butyrate [cytosol] + (S)-Lactate [extracellular space] <-> (S)-Lactate [cytosol] + Butyrate [extracellular space] | several | - | SLC16A1 | -
Major Facilitator (Mfs) Tcdb:2.A.1.13.1 | Butyrate [cytosol] + Propionate [extracellular space] <-> Propionate [cytosol] + Butyrate [extracellular space] | several | - | SLC16A1 | -
Major Facilitator (Mfs) Tcdb:2.A.1.13.1 | All-Trans-Retinoate [cytosol] + Butyrate [extracellular space] <-> Butyrate [cytosol] + All-Trans-Retinoate [extracellular space] | several | - | SLC16A1 | -
Butyrate Transport by Smct1 | Sodium [extracellular space] + Butyrate [extracellular space] <-> Sodium [cytosol] + Butyrate [cytosol] | several | - | SLC5A8 | -
Butyrate Transport via Proton Symport, Reversible | H+ [extracellular space] + Butyrate [extracellular space] <-> H+ [cytosol] + Butyrate [cytosol] | several | - | SLC16A1 | -
HMR_0155 | Butyrate [extracellular space] <-> Butyrate [cytosol] | several | - | (SLC27A4) or (SLC27A3) or (FABP4) or (FABP1) or (FABP2) or (FABP3) or (FABP5) or (FABP6) or (FABP7) or (SLC27A6) or (SLC27A1) or (FABP9) or (FABP12) or (CD36) | -
Major Facilitator (Mfs) Tcdb:2.A.1.13.1 | All-Trans-Retinoate [cytosol] + (S)-Lactate [extracellular space] <-> All-Trans-Retinoate [extracellular space] + (S)-Lactate [cytosol] | several | - | SLC16A1 | -
Lactate Transport by Smct1 | Sodium [extracellular space] + (S)-Lactate [extracellular space] <-> Sodium [cytosol] + (S)-Lactate [cytosol] | several | - | SLC5A8 | -
Transport of 15-Keto-Prostaglandin F2A, Lactate Antiport | (S)-Lactate [extracellular space] + 15-Keto-Prostaglandin F2A [cytosol] <-> (S)-Lactate [cytosol] + 15-Keto-Prostaglandin F2A [extracellular space] | several | - | - | -
Transport of Prostaglandin J2, Lactate Antiport | (S)-Lactate [extracellular space] + Prostaglandin J2 [cytosol] <-> (S)-Lactate [cytosol] + Prostaglandin J2 [extracellular space] | several | - | - | -
Transport of Prostaglandin J2, Diffusion | Prostaglandin J2 [cytosol] <-> Prostaglandin J2 [extracellular space] | several | - | - | -
Transport of 6-Oxo-Prostaglandin F1Alpha, Lactate Antiport | (S)-Lactate [extracellular space] + 6-Oxo-Prostaglandin F1Alpha [cytosol] <-> (S)-Lactate [cytosol] + 6-Oxo-Prostaglandin F1Alpha [extracellular space] | several | - | - | -
Transport of 15-Deoxy-Pgd2, Antiport with Lactate | (S)-Lactate [extracellular space] + 15-Deoxy-Pgd2 [cytosol] <-> (S)-Lactate [cytosol] + 15-Deoxy-Pgd2 [extracellular space] | several | - | - | -
L-Lactate Reversible Transport via Proton Symport | H+ [extracellular space] + (S)-Lactate [extracellular space] <-> H+ [cytosol] + (S)-Lactate [cytosol] | several | - | (SLC16A8) or (SLC16A1) or (BSG) or (SLC16A3) or (SLC16A7) | -
HMR 9622 | Urate [extracellular space] + (S)-Lactate [cytosol] -> Urate [cytosol] + (S)-Lactate [extracellular space] | several | - | SLC22A12 | -
Urate Export from Cytosol | Urate [cytosol] -> Urate [extracellular space] | several | - | - | -
ATP-Binding Cassette (ABC) Tcdb:3.A.1.208.7 | H2O [cytosol] + ATP [cytosol] + Urate [cytosol] -> H+ [cytosol] + ADP [cytosol] + Orthophosphate [cytosol] + Urate [extracellular space] | several | - | ABCC4 | -
Propionate Transport by Smct1 | Sodium [extracellular space] + Propionate [extracellular space] <-> Sodium [cytosol] + Propionate [cytosol] | several | - | SLC5A8 | -
Pyruvate Transport by Smct1 | Sodium [extracellular space] + Pyruvate [extracellular space] <-> Pyruvate [cytosol] + Sodium [cytosol] | several | - | SLC5A8 | -
Transport of Pyruvate Reversible via Proton Symport | H+ [extracellular space] + Pyruvate [extracellular space] <-> H+ [cytosol] + Pyruvate [cytosol] | several | - | (SLC16A1) or (SLC16A3) or (SLC16A7) | -
HMR_8670 | 2 Chloride [extracellular space] + Formate [cytosol] -> 2 Chloride [cytosol] + Formate [extracellular space] | several | - | SLC26A6 | -
Transport of L-Cysteate, Taurine Transport System | 2 Sodium [extracellular space] + Chloride [extracellular space] + L-Cysteic Acid [extracellular space] <-> L-Cysteic Acid [cytosol] + 2 Sodium [cytosol] + Chloride [cytosol] | several | - | - | -
2-Methylbutyrylglycine Transport, Extracellular | 3 Sodium [cytosol] + Chloride [cytosol] + 2-Methylbutyrylglycine [cytosol] <-> 3 Sodium [extracellular space] + Chloride [extracellular space] + 2-Methylbutyrylglycine [extracellular space] | several | - | SLC6A5 | -
Chloride Transport via Oxalate Antiport (2:1) | 2 Chloride [extracellular space] + Oxalate [cytosol] -> 2 Chloride [cytosol] + Oxalate [extracellular space] | several | - | SLC26A6 | -
3-Methyl-Crotonyl-Glycine Transport, Extracellular | 3 Sodium [cytosol] + Chloride [cytosol] + 3-Methylcrotonoylglycine [cytosol] <-> 3 Sodium [extracellular space] + Chloride [extracellular space] + 3-Methylcrotonoylglycine [extracellular space] | several | - | SLC6A5 | -
Na+-Cl- Symport | Sodium [extracellular space] + Chloride [extracellular space] -> Sodium [cytosol] + Chloride [cytosol] | several | - | SLC12A3 | -
Isovalerylglycine Transport, Extracellular | 3 Sodium [cytosol] + Chloride [cytosol] + Isovalerylglycine [cytosol] <-> 3 Sodium [extracellular space] + Chloride [extracellular space] + Isovalerylglycine [extracellular space] | several | - | SLC6A5 | -
Neurotransmitter:Sodium Symporter (Nss) Tcdb:2.A.22.3.3 | Sodium [extracellular space] + Chloride [extracellular space] + Taurine [extracellular space] -> Sodium [cytosol] + Chloride [cytosol] + Taurine [cytosol] | several | - | SLC6A6 | -
Taurine Transport (Sodium Symport) (2:1) | 2 Sodium [extracellular space] + Taurine [extracellular space] <-> 2 Sodium [cytosol] + Taurine [cytosol] | several | - | SLC6A6 | -
Secretion of Taurine | Taurine [cytosol] -> Taurine [extracellular space] | several | - | - | -
Transport of Taurine by Beta Transport System | 2 Sodium [extracellular space] + Chloride [extracellular space] + Taurine [extracellular space] -> 2 Sodium [cytosol] + Chloride [cytosol] + Taurine [cytosol] | several | - | SLC6A6 | 18195088
Transport of Taurine by Pat1 | H+ [extracellular space] + Taurine [extracellular space] -> H+ [cytosol] + Taurine [cytosol] | several | - | SLC36A1 | 18400692, 18195088
Transport of L-Oh-Proline by the Apical Imino Amino Acid Transporters in Kidney And Intestine | 2 Sodium [extracellular space] + Chloride [extracellular space] + Trans-4-Hydroxy-L-Proline [extracellular space] -> 2 Sodium [cytosol] + Chloride [cytosol] + Trans-4-Hydroxy-L-Proline [cytosol] | several | - | (SLC6A20) and (CLTRN) | 16052352
Transport of Hydroxy-Proline | Sodium [extracellular space] + L-Alanine [extracellular space] + Trans-4-Hydroxy-L-Proline [cytosol] -> Sodium [cytosol] + L-Alanine [cytosol] + Trans-4-Hydroxy-L-Proline [extracellular space] | several | - | SLC1A4 | -
Transport of Trans-4-Hydroxy-L-Proline | Trans-4-Hydroxy-L-Proline [extracellular space] <-> Trans-4-Hydroxy-L-Proline [mitochondrion] | several | - | - | -
L-Alanine/Glutamine Reversible Antiport | L-Alanine [extracellular space] + L-Glutamine [cytosol] <-> L-Alanine [cytosol] + L-Glutamine [extracellular space] | several | - | (SLC7A10) and (SLC3A2) | -
L-Alanine/Glycine Reversible Antiport | L-Alanine [extracellular space] + Glycine [cytosol] <-> L-Alanine [cytosol] + Glycine [extracellular space] | several | - | (SLC7A10) and (SLC3A2) | -
Alanine Transport (Na, H Coupled) | H+ [cytosol] + 2 Sodium [extracellular space] + L-Alanine [extracellular space] <-> H+ [extracellular space] + 2 Sodium [cytosol] + L-Alanine [cytosol] | several | - | (SLC38A3) or (SLC38A5) | 10823827
L-Alanine/L-Asparagine Na-Dependent Exchange (Asn-L In) | Sodium [extracellular space] + L-Alanine [cytosol] + L-Asparagine [extracellular space] -> Sodium [cytosol] + L-Alanine [extracellular space] + L-Asparagine [cytosol] | several | - | SLC1A5 | 14530974
L-Alanine/L-Asparagine Na-Dependent Exchange (Ala-L In) | Sodium [extracellular space] + L-Alanine [extracellular space] + L-Asparagine [cytosol] -> Sodium [cytosol] + L-Alanine [cytosol] + L-Asparagine [extracellular space] | several | - | SLC1A5 | 14530974
L-Alanine/L-Cysteine Na-Dependent Exchange (Cys-L In) | Sodium [extracellular space] + L-Alanine [cytosol] + L-Cysteine [extracellular space] -> Sodium [cytosol] + L-Alanine [extracellular space] + L-Cysteine [cytosol] | several | - | (SLC1A4) or (SLC1A5) | 14530974
L-Alanine/L-Cysteine Na-Dependent Exchange (Ala-L In) | Sodium [extracellular space] + L-Alanine [extracellular space] + L-Cysteine [cytosol] -> Sodium [cytosol] + L-Alanine [cytosol] + L-Cysteine [extracellular space] | several | - | (SLC1A4) or (SLC1A5) | 14530974
L-Alanine/L-Glutamine Na-Dependent Exchange (Gln-L In) | Sodium [extracellular space] + L-Alanine [cytosol] + L-Glutamine [extracellular space] -> Sodium [cytosol] + L-Alanine [extracellular space] + L-Glutamine [cytosol] | several | - | SLC1A5 | 14530974
L-Alanine/L-Glutamine Na-Dependent Exchange (Ala-L In) | Sodium [extracellular space] + L-Alanine [extracellular space] + L-Glutamine [cytosol] -> Sodium [cytosol] + L-Alanine [cytosol] + L-Glutamine [extracellular space] | several | - | SLC1A5 | 14530974
L-Alanine/L-Serine Na-Dependent Exchange (Ser-L In) | Sodium [extracellular space] + L-Alanine [cytosol] + L-Serine [extracellular space] -> Sodium [cytosol] + L-Alanine [extracellular space] + L-Serine [cytosol] | several | - | (SLC1A4) or (SLC1A5) | 14530974
L-Alanine/L-Serine Na-Dependent Exchange (Ala-L In) | Sodium [extracellular space] + L-Alanine [extracellular space] + L-Serine [cytosol] -> Sodium [cytosol] + L-Alanine [cytosol] + L-Serine [extracellular space] | several | - | (SLC1A4) or (SLC1A5) | 14530974
L-Alanine/L-Threonine Na-Dependent Exchange (Thr-L In) | Sodium [extracellular space] + L-Alanine [cytosol] + L-Threonine [extracellular space] -> Sodium [cytosol] + L-Alanine [extracellular space] + L-Threonine [cytosol] | several | - | (SLC1A4) or (SLC1A5) | 14530974
Alanine-Sodium Symporter | Sodium [extracellular space] + L-Alanine [extracellular space] -> Sodium [cytosol] + L-Alanine [cytosol] | several | - | (SLC6A14) or (SLC38A2) or (SLC38A4) or (SLC7A1) or (SLC7A2) or (SLC38A1) or (SLC7A3) or (SLC6A19) and ((CLTRN) or (ACE2)) | -
Amino Acid-Polyamine-Organocation (Apc) Tcdb:2.A.3.8.1 | L-Alanine [extracellular space] + L-Serine [cytosol] <-> L-Alanine [cytosol] + L-Serine [extracellular space] | several | - | SLC7A5 | -
Amino Acid-Polyamine-Organocation (Apc) Tcdb:2.A.3.8.1 | L-Alanine [extracellular space] + L-Methionine [cytosol] <-> L-Alanine [cytosol] + L-Methionine [extracellular space] | several | - | SLC7A5 | -
Amino Acid-Polyamine-Organocation (Apc) Tcdb:2.A.3.8.1 | L-Alanine [extracellular space] + L-Tryptophan [cytosol] <-> L-Alanine [cytosol] + L-Tryptophan [extracellular space] | several | - | SLC7A5 | -
Amino Acid-Polyamine-Organocation (Apc) Tcdb:2.A.3.8.1 | L-Alanine [extracellular space] + L-Phenylalanine [cytosol] <-> L-Alanine [cytosol] + L-Phenylalanine [extracellular space] | several | - | SLC7A5 | -
Amino Acid-Polyamine-Organocation (Apc) Tcdb:2.A.3.8.1 | L-Alanine [extracellular space] + L-Tyrosine [cytosol] <-> L-Alanine [cytosol] + L-Tyrosine [extracellular space] | several | - | SLC7A5 | -
Amino Acid-Polyamine-Organocation (Apc) Tcdb:2.A.3.8.1 | L-Alanine [extracellular space] + L-Cysteine [cytosol] <-> L-Alanine [cytosol] + L-Cysteine [extracellular space] | several | - | SLC7A5 | -
Amino Acid-Polyamine-Organocation (Apc) Tcdb:2.A.3.8.1 | L-Alanine [extracellular space] + L-Leucine [cytosol] <-> L-Alanine [cytosol] + L-Leucine [extracellular space] | several | - | SLC7A5 | -
Amino Acid-Polyamine-Organocation (Apc) Tcdb:2.A.3.8.1 | L-Alanine [extracellular space] + L-Proline [cytosol] <-> L-Alanine [cytosol] + L-Proline [extracellular space] | several | - | SLC7A5 | -
Amino Acid-Polyamine-Organocation (Apc) Tcdb:2.A.3.8.1 | L-Alanine [extracellular space] + L-Asparagine [cytosol] <-> L-Alanine [cytosol] + L-Asparagine [extracellular space] | several | - | SLC7A5 | -
Amino Acid-Polyamine-Organocation (Apc) Tcdb:2.A.3.8.1 | L-Alanine [extracellular space] + L-Valine [cytosol] <-> L-Alanine [cytosol] + L-Valine [extracellular space] | several | - | SLC7A5 | -
Amino Acid-Polyamine-Organocation (Apc) Tcdb:2.A.3.8.1 | L-Alanine [extracellular space] + L-Threonine [cytosol] <-> L-Alanine [cytosol] + L-Threonine [extracellular space] | several | - | SLC7A5 | -
Amino Acid-Polyamine-Organocation (Apc) Tcdb:2.A.3.8.1 | L-Alanine [extracellular space] + L-Homoserine [cytosol] <-> L-Alanine [cytosol] + L-Homoserine [extracellular space] | several | - | SLC7A5 | -
Amino Acid-Polyamine-Organocation (Apc) Tcdb:2.A.3.8.1 | L-Alanine [extracellular space] + L-Isoleucine [cytosol] <-> L-Alanine [cytosol] + L-Isoleucine [extracellular space] | several | - | SLC7A5 | -
Y+Lat2 Utilized Transport | Sodium [extracellular space] + L-Alanine [cytosol] + Glycine [extracellular space] -> Sodium [cytosol] + L-Alanine [extracellular space] + Glycine [cytosol] | several | - | SLC7A6 | -
L-Alanine/L-Threonine Na-Dependent Exchange (Ala-L In) | Sodium [extracellular space] + L-Alanine [extracellular space] + L-Threonine [cytosol] -> Sodium [cytosol] + L-Alanine [cytosol] + L-Threonine [extracellular space] | several | - | (SLC1A4) or (SLC1A5) | 14530974
Y+Lat2 Utilized Transport | Sodium [extracellular space] + L-Alanine [cytosol] + L-Methionine [extracellular space] -> Sodium [cytosol] + L-Alanine [extracellular space] + L-Methionine [cytosol] | several | - | SLC7A6 | -
Y+Lat2 Utilized Transport | Sodium [extracellular space] + L-Alanine [extracellular space] + Glycine [cytosol] -> Sodium [cytosol] + L-Alanine [cytosol] + Glycine [extracellular space] | several | - | SLC7A6 | -
Y+Lat2 Utilized Transport | Sodium [extracellular space] + L-Alanine [cytosol] + L-Tryptophan [extracellular space] -> Sodium [cytosol] + L-Alanine [extracellular space] + L-Tryptophan [cytosol] | several | - | SLC7A6 | -
Y+Lat2 Utilized Transport | Sodium [extracellular space] + L-Alanine [extracellular space] + L-Methionine [cytosol] -> Sodium [cytosol] + L-Alanine [cytosol] + L-Methionine [extracellular space] | several | - | SLC7A6 | -
Y+Lat2 Utilized Transport | Sodium [extracellular space] + L-Alanine [cytosol] + L-Phenylalanine [extracellular space] -> Sodium [cytosol] + L-Alanine [extracellular space] + L-Phenylalanine [cytosol] | several | - | SLC7A6 | -
Y+Lat2 Utilized Transport | Sodium [extracellular space] + L-Alanine [extracellular space] + L-Tryptophan [cytosol] -> Sodium [cytosol] + L-Alanine [cytosol] + L-Tryptophan [extracellular space] | several | - | SLC7A6 | -
Y+Lat2 Utilized Transport | Sodium [extracellular space] + L-Alanine [cytosol] + L-Tyrosine [extracellular space] -> Sodium [cytosol] + L-Alanine [extracellular space] + L-Tyrosine [cytosol] | several | - | SLC7A6 | -
Y+Lat2 Utilized Transport | Sodium [extracellular space] + L-Alanine [extracellular space] + L-Phenylalanine [cytosol] -> Sodium [cytosol] + L-Alanine [cytosol] + L-Phenylalanine [extracellular space] | several | - | SLC7A6 | -
Y+Lat2 Utilized Transport | Sodium [extracellular space] + L-Alanine [cytosol] + L-Leucine [extracellular space] -> Sodium [cytosol] + L-Alanine [extracellular space] + L-Leucine [cytosol] | several | - | SLC7A6 | -
Y+Lat2 Utilized Transport | Sodium [extracellular space] + L-Alanine [extracellular space] + L-Tyrosine [cytosol] -> Sodium [cytosol] + L-Alanine [cytosol] + L-Tyrosine [extracellular space] | several | - | SLC7A6 | -
Y+Lat2 Utilized Transport | Sodium [extracellular space] + L-Alanine [cytosol] + L-Proline [extracellular space] -> Sodium [cytosol] + L-Alanine [extracellular space] + L-Proline [cytosol] | several | - | SLC7A6 | -
Y+Lat2 Utilized Transport | Sodium [extracellular space] + L-Alanine [extracellular space] + L-Leucine [cytosol] -> Sodium [cytosol] + L-Alanine [cytosol] + L-Leucine [extracellular space] | several | - | SLC7A6 | -
Y+Lat2 Utilized Transport | Sodium [extracellular space] + L-Alanine [cytosol] + L-Valine [extracellular space] -> Sodium [cytosol] + L-Alanine [extracellular space] + L-Valine [cytosol] | several | - | SLC7A6 | -
Y+Lat2 Utilized Transport | Sodium [extracellular space] + L-Alanine [extracellular space] + L-Proline [cytosol] -> Sodium [cytosol] + L-Alanine [cytosol] + L-Proline [extracellular space] | several | - | SLC7A6 | -
Y+Lat2 Utilized Transport | Sodium [extracellular space] + L-Alanine [cytosol] + L-Homoserine [extracellular space] -> Sodium [cytosol] + L-Alanine [extracellular space] + L-Homoserine [cytosol] | several | - | SLC7A6 | -
Y+Lat2 Utilized Transport | Sodium [extracellular space] + L-Alanine [extracellular space] + L-Valine [cytosol] -> Sodium [cytosol] + L-Alanine [cytosol] + L-Valine [extracellular space] | several | - | SLC7A6 | -
Y+Lat2 Utilized Transport | Sodium [extracellular space] + L-Alanine [cytosol] + L-Isoleucine [extracellular space] -> Sodium [cytosol] + L-Alanine [extracellular space] + L-Isoleucine [cytosol] | several | - | SLC7A6 | -
Y+Lat2 Utilized Transport | Sodium [extracellular space] + L-Alanine [extracellular space] + L-Homoserine [cytosol] -> Sodium [cytosol] + L-Alanine [cytosol] + L-Homoserine [extracellular space] | several | - | SLC7A6 | -
Amino Acid-Polyamine-Organocation (Apc) Tcdb:2.A.3.8.15 | L-Alanine [cytosol] + L-Lysine [extracellular space] -> L-Alanine [extracellular space] + L-Lysine [cytosol] | several | - | SLC7A9 | -
Y+Lat2 Utilized Transport | Sodium [extracellular space] + L-Alanine [extracellular space] + L-Isoleucine [cytosol] -> Sodium [cytosol] + L-Alanine [cytosol] + L-Isoleucine [extracellular space] | several | - | SLC7A6 | -
Amino Acid-Polyamine-Organocation (Apc) Tcdb:2.A.3.8.15 | L-Alanine [cytosol] + L-Arginine [extracellular space] -> L-Alanine [extracellular space] + L-Arginine [cytosol] | several | - | SLC7A9 | -
Y+Lat2 Utilized Transport | Sodium [extracellular space] + L-Alanine [extracellular space] + L-Lysine [cytosol] -> Sodium [cytosol] + L-Alanine [cytosol] + L-Lysine [extracellular space] | several | - | SLC7A6 | -
Amino Acid-Polyamine-Organocation (Apc) Tcdb:2.A.3.8.15 | L-Alanine [cytosol] + L-Histidine [extracellular space] -> L-Alanine [extracellular space] + L-Histidine [cytosol] | several | - | SLC7A9 | -
Y+Lat2 Utilized Transport | Sodium [extracellular space] + L-Alanine [extracellular space] + L-Arginine [cytosol] -> Sodium [cytosol] + L-Alanine [cytosol] + L-Arginine [extracellular space] | several | - | SLC7A6 | -
Amino Acid-Polyamine-Organocation (Apc) Tcdb:2.A.3.8.15 | L-Alanine [cytosol] + L-Citrulline [extracellular space] -> L-Alanine [extracellular space] + L-Citrulline [cytosol] | several | - | SLC7A9 | -
Y+Lat2 Utilized Transport | Sodium [extracellular space] + Ornithine [cytosol] + L-Alanine [extracellular space] -> Sodium [cytosol] + L-Alanine [cytosol] + Ornithine [extracellular space] | several | - | SLC7A6 | -
Hydrolysis of Alanylalanine | H2O + D-Alanyl-D-Alanine <-> 2 L-Alanine | cytosol | - | (CNDP2) or (CNDP1) | 12473676
Transport of L-Cystine in Exchange of L-Alanine by B0, +At Transporter | L-Alanine [cytosol] + L-Cystine [extracellular space] -> L-Alanine [extracellular space] + L-Cystine [cytosol] | several | - | (SLC7A9) and (SLC3A1) | 10958334
Y+Lat2 Utilized Transport | Sodium [extracellular space] + L-Alanine [extracellular space] + L-Histidine [cytosol] -> Sodium [cytosol] + L-Alanine [cytosol] + L-Histidine [extracellular space] | several | - | SLC7A6 | -
Antiport of L-Ornithine and L-Alanine by B0, +At Transporter | L-Alanine [cytosol] + Ornithine [extracellular space] -> Ornithine [cytosol] + L-Alanine [extracellular space] | several | - | (SLC7A9) and (SLC3A1) | 10958334
Y+Lat2 Utilized Transport | Sodium [extracellular space] + L-Alanine [extracellular space] + L-Citrulline [cytosol] -> Sodium [cytosol] + L-Alanine [cytosol] + L-Citrulline [extracellular space] | several | - | SLC7A6 | -
Transport of Alanine via Pat4 | L-Alanine [extracellular space] <-> L-Alanine [cytosol] | several | - | SLC36A4 | -
L-Alanine Reversible Transport via Proton Symport | H+ [extracellular space] + L-Alanine [extracellular space] <-> H+ [cytosol] + L-Alanine [cytosol] | several | - | (SLC36A2) or (SLC36A1) | -
Amino Acid-Polyamine-Organocation (Apc) Tcdb:2.A.3.3.2 | L-Citrulline [cytosol] <-> L-Citrulline [extracellular space] | several | - | SLC7A2 | -
Amino Acid-Polyamine-Organocation (Apc) Tcdb:2.A.3.8.15 | L-Citrulline [cytosol] + Ornithine [extracellular space] <-> Ornithine [cytosol] + L-Citrulline [extracellular space] | several | - | SLC7A9 | -
Y+Lat2 Utilized Transport | L-Lysine [extracellular space] + L-Citrulline [cytosol] <-> L-Lysine [cytosol] + L-Citrulline [extracellular space] | several | - | SLC7A6 | -
Y+Lat2 Utilized Transport | L-Arginine [extracellular space] + L-Citrulline [cytosol] <-> L-Arginine [cytosol] + L-Citrulline [extracellular space] | several | - | SLC7A6 | -
Y+Lat2 Utilized Transport | L-Arginine [extracellular space] + L-Histidine [cytosol] <-> L-Arginine [cytosol] + L-Histidine [extracellular space] | several | - | SLC7A6 | -
Y+Lat2 Utilized Transport | Sodium [extracellular space] + Glycine [extracellular space] + L-Arginine [cytosol] -> Sodium [cytosol] + Glycine [cytosol] + L-Arginine [extracellular space] | several | - | SLC7A6 | -
Arginine/Lysine Exchanger (Arg In) | L-Lysine [cytosol] + L-Arginine [extracellular space] -> L-Lysine [extracellular space] + L-Arginine [cytosol] | several | - | (SLC3A2) and (SLC7A6) | 14770310
Y+Lat2 Utilized Transport | Sodium [extracellular space] + L-Glutamine [extracellular space] + L-Arginine [cytosol] -> Sodium [cytosol] + L-Glutamine [cytosol] + L-Arginine [extracellular space] | several | - | SLC7A6 | -
L-Arginine Transport in via Sodium Symport | Sodium [extracellular space] + L-Arginine [extracellular space] -> Sodium [cytosol] + L-Arginine [cytosol] | several | - | SLC6A14 | -
Y+Lat2 Utilized Transport | Sodium [extracellular space] + L-Serine [extracellular space] + L-Arginine [cytosol] -> Sodium [cytosol] + L-Serine [cytosol] + L-Arginine [extracellular space] | several | - | SLC7A6 | -
Amino Acid-Polyamine-Organocation (Apc) Tcdb:2.A.3.8.15 | Glycine [cytosol] + L-Arginine [extracellular space] -> Glycine [extracellular space] + L-Arginine [cytosol] | several | - | SLC7A9 | -
Y+Lat2 Utilized Transport | Sodium [extracellular space] + L-Arginine [cytosol] + L-Methionine [extracellular space] -> Sodium [cytosol] + L-Arginine [extracellular space] + L-Methionine [cytosol] | several | - | SLC7A6 | -
Amino Acid-Polyamine-Organocation (Apc) Tcdb:2.A.3.8.15 | L-Glutamine [cytosol] + L-Arginine [extracellular space] -> L-Glutamine [extracellular space] + L-Arginine [cytosol] | several | - | SLC7A9 | -
Y+Lat2 Utilized Transport | Sodium [extracellular space] + L-Arginine [cytosol] + L-Tryptophan [extracellular space] -> Sodium [cytosol] + L-Arginine [extracellular space] + L-Tryptophan [cytosol] | several | - | SLC7A6 | -
Amino Acid-Polyamine-Organocation (Apc) Tcdb:2.A.3.8.15 | L-Serine [cytosol] + L-Arginine [extracellular space] -> L-Serine [extracellular space] + L-Arginine [cytosol] | several | - | SLC7A9 | -
Y+Lat2 Utilized Transport | Sodium [extracellular space] + L-Arginine [cytosol] + L-Phenylalanine [extracellular space] -> Sodium [cytosol] + L-Arginine [extracellular space] + L-Phenylalanine [cytosol] | several | - | SLC7A6 | -
Amino Acid-Polyamine-Organocation (Apc) Tcdb:2.A.3.8.15 | L-Arginine [extracellular space] + L-Methionine [cytosol] -> L-Arginine [cytosol] + L-Methionine [extracellular space] | several | - | SLC7A9 | -
Y+Lat2 Utilized Transport | Sodium [extracellular space] + L-Arginine [cytosol] + L-Tyrosine [extracellular space] -> Sodium [cytosol] + L-Arginine [extracellular space] + L-Tyrosine [cytosol] | several | - | SLC7A6 | -
Amino Acid-Polyamine-Organocation (Apc) Tcdb:2.A.3.8.15 | L-Arginine [extracellular space] + L-Tryptophan [cytosol] -> L-Arginine [cytosol] + L-Tryptophan [extracellular space] | several | - | SLC7A9 | -
Y+Lat2 Utilized Transport | Sodium [extracellular space] + L-Cysteine [extracellular space] + L-Arginine [cytosol] -> Sodium [cytosol] + L-Cysteine [cytosol] + L-Arginine [extracellular space] | several | - | SLC7A6 | -
Amino Acid-Polyamine-Organocation (Apc) Tcdb:2.A.3.8.15 | L-Arginine [extracellular space] + L-Phenylalanine [cytosol] -> L-Arginine [cytosol] + L-Phenylalanine [extracellular space] | several | - | SLC7A9 | -
Y+Lat2 Utilized Transport | Sodium [extracellular space] + L-Arginine [cytosol] + L-Leucine [extracellular space] -> Sodium [cytosol] + L-Arginine [extracellular space] + L-Leucine [cytosol] | several | - | SLC7A6 | -
Amino Acid-Polyamine-Organocation (Apc) Tcdb:2.A.3.8.15 | L-Arginine [extracellular space] + L-Tyrosine [cytosol] -> L-Arginine [cytosol] + L-Tyrosine [extracellular space] | several | - | SLC7A9 | -
Y+Lat2 Utilized Transport | Sodium [extracellular space] + L-Arginine [cytosol] + L-Proline [extracellular space] -> Sodium [cytosol] + L-Arginine [extracellular space] + L-Proline [cytosol] | several | - | SLC7A6 | -
Amino Acid-Polyamine-Organocation (Apc) Tcdb:2.A.3.8.15 | L-Cysteine [cytosol] + L-Arginine [extracellular space] -> L-Cysteine [extracellular space] + L-Arginine [cytosol] | several | - | SLC7A9 | -
Y+Lat2 Utilized Transport | Sodium [extracellular space] + L-Asparagine [extracellular space] + L-Arginine [cytosol] -> Sodium [cytosol] + L-Asparagine [cytosol] + L-Arginine [extracellular space] | several | - | SLC7A6 | -
Amino Acid-Polyamine-Organocation (Apc) Tcdb:2.A.3.8.15 | L-Arginine [extracellular space] + L-Leucine [cytosol] -> L-Arginine [cytosol] + L-Leucine [extracellular space] | several | - | SLC7A9 | -
Y+Lat2 Utilized Transport | Sodium [extracellular space] + L-Arginine [cytosol] + L-Valine [extracellular space] -> Sodium [cytosol] + L-Arginine [extracellular space] + L-Valine [cytosol] | several | - | SLC7A6 | -
Amino Acid-Polyamine-Organocation (Apc) Tcdb:2.A.3.8.15 | L-Arginine [extracellular space] + L-Proline [cytosol] -> L-Arginine [cytosol] + L-Proline [extracellular space] | several | - | SLC7A9 | -
Y+Lat2 Utilized Transport | Sodium [extracellular space] + L-Threonine [extracellular space] + L-Arginine [cytosol] -> Sodium [cytosol] + L-Threonine [cytosol] + L-Arginine [extracellular space] | several | - | SLC7A6 | -
Amino Acid-Polyamine-Organocation (Apc) Tcdb:2.A.3.8.15 | L-Asparagine [cytosol] + L-Arginine [extracellular space] -> L-Asparagine [extracellular space] + L-Arginine [cytosol] | several | - | SLC7A9 | -
Y+Lat2 Utilized Transport | Sodium [extracellular space] + L-Arginine [cytosol] + L-Homoserine [extracellular space] -> Sodium [cytosol] + L-Arginine [extracellular space] + L-Homoserine [cytosol] | several | - | SLC7A6 | -
Amino Acid-Polyamine-Organocation (Apc) Tcdb:2.A.3.8.15 | L-Arginine [extracellular space] + L-Valine [cytosol] -> L-Arginine [cytosol] + L-Valine [extracellular space] | several | - | SLC7A9 | -
Y+Lat2 Utilized Transport | Sodium [extracellular space] + L-Arginine [cytosol] + L-Isoleucine [extracellular space] -> Sodium [cytosol] + L-Arginine [extracellular space] + L-Isoleucine [cytosol] | several | - | SLC7A6 | -
Amino Acid-Polyamine-Organocation (Apc) Tcdb:2.A.3.8.15 | L-Threonine [cytosol] + L-Arginine [extracellular space] -> L-Threonine [extracellular space] + L-Arginine [cytosol] | several | - | SLC7A9 | -
Transport of Alanine by Y+Lat1 Or Y+Lat2 with Symporter of H | H+ [extracellular space] + L-Alanine [extracellular space] + L-Arginine [cytosol] -> H+ [cytosol] + L-Alanine [cytosol] + L-Arginine [extracellular space] | several | - | (SLC3A2) and ((SLC7A7) or (SLC7A6)) | 11546643
Amino Acid-Polyamine-Organocation (Apc) Tcdb:2.A.3.8.15 | L-Arginine [extracellular space] + L-Homoserine [cytosol] -> L-Arginine [cytosol] + L-Homoserine [extracellular space] | several | - | SLC7A9 | -
Transport of Glutamine by Y+Lat1 Or Y+Lat2 with Symporter of H | H+ [extracellular space] + L-Glutamine [extracellular space] + L-Arginine [cytosol] -> H+ [cytosol] + L-Glutamine [cytosol] + L-Arginine [extracellular space] | several | - | (SLC3A2) and ((SLC7A7) or (SLC7A6)) | 11546643
Amino Acid-Polyamine-Organocation (Apc) Tcdb:2.A.3.8.15 | L-Arginine [extracellular space] + L-Isoleucine [cytosol] -> L-Arginine [cytosol] + L-Isoleucine [extracellular space] | several | - | SLC7A9 | -
Transport of L-Histidine by Y+Lat1 Or Y+Lat2 Transporters | Sodium [extracellular space] + L-Arginine [cytosol] + L-Histidine [extracellular space] -> Sodium [cytosol] + L-Arginine [extracellular space] + L-Histidine [cytosol] | several | - | (SLC3A2) and ((SLC7A7) or (SLC7A6)) | 11546643
Transport of L-Arginine by Atb0 Transporter | 2 Sodium [extracellular space] + L-Arginine [extracellular space] + Chloride [extracellular space] -> 2 Sodium [cytosol] + L-Arginine [cytosol] + Chloride [cytosol] | several | - | SLC6A14 | 18195088
Transport of Histidine by Y+Lat1 Or Y+Lat2 with Symporter of H | H+ [extracellular space] + L-Arginine [cytosol] + L-Histidine [extracellular space] -> H+ [cytosol] + L-Arginine [extracellular space] + L-Histidine [cytosol] | several | - | (SLC3A2) and ((SLC7A7) or (SLC7A6)) | 11546643
Arginine Transport by B0At3 | Sodium [extracellular space] + L-Arginine [extracellular space] + Chloride [extracellular space] -> Sodium [cytosol] + L-Arginine [cytosol] + Chloride [cytosol] | several | - | (SLC6A18) and (CLTRN) | -
Transport of Leucine by Y+Lat1 Or Y+Lat2 with Symporter of H | H+ [extracellular space] + L-Arginine [cytosol] + L-Leucine [extracellular space] -> H+ [cytosol] + L-Arginine [extracellular space] + L-Leucine [cytosol] | several | - | (SLC3A2) and ((SLC7A7) or (SLC7A6)) | 11546643
L-Arginine Transport via Diffusion | L-Arginine [extracellular space] <-> L-Arginine [cytosol] | several | - | (SLC7A1) or (SLC7A2) or (SLC7A3) | -
Transport of Methionine by Y+Lat1 Or Y+Lat2 with Symporter of H | H+ [extracellular space] + L-Arginine [cytosol] + L-Methionine [extracellular space] -> H+ [cytosol] + L-Arginine [extracellular space] + L-Methionine [cytosol] | several | - | (SLC3A2) and ((SLC7A7) or (SLC7A6)) | 11546643
Y+Lat2 Utilized Transport | Ornithine [cytosol] + L-Arginine [extracellular space] <-> L-Arginine [cytosol] + Ornithine [extracellular space] | several | - | SLC7A6 | -
Transport of Phenylalanine by Y+Lat1 Or Y+Lat2 with Symport of H | H+ [extracellular space] + L-Arginine [cytosol] + L-Phenylalanine [extracellular space] -> H+ [cytosol] + L-Arginine [extracellular space] + L-Phenylalanine [cytosol] | several | - | (SLC3A2) and ((SLC7A7) or (SLC7A6)) | 11546643
Putrescine Export via Putrescine/Arginine Exchanger | L-Arginine [extracellular space] + Putrescine [cytosol] -> L-Arginine [cytosol] + Putrescine [extracellular space] | several | - | (SLC3A2) and (SLC7A7) | -
Diffusion of Putriscine into the Endothelial Cells | Putrescine [extracellular space] <-> Putrescine [cytosol] | several | - | - | -
Transport by Y+Lat-2 into Extracellular Space | L-Arginine [extracellular space] + N(1)-Acetylspermidine [cytosol] -> L-Arginine [cytosol] + N(1)-Acetylspermidine [extracellular space] | several | - | (SLC3A2) and (SLC7A6) | -
Transport of L-Phenylalanine  via Diffusion | L-Phenylalanine [extracellular space] <-> L-Phenylalanine [cytosol] | several | - | (SLC16A10) or (SLC43A2) or (SLC43A1) | -
Amino Acid-Polyamine-Organocation (Apc) Tcdb:2.A.3.8.1 | Glycine [extracellular space] + L-Phenylalanine [cytosol] <-> Glycine [cytosol] + L-Phenylalanine [extracellular space] | several | - | SLC7A5 | -
D-Alanine/Glycine Reversible Antiport | D-Alanine [extracellular space] + Glycine [cytosol] <-> D-Alanine [cytosol] + Glycine [extracellular space] | several | - | (SLC7A10) and (SLC3A2) | -
L-Alanine/Glutamine Reversible Antiport | D-Alanine [extracellular space] + L-Glutamine [cytosol] <-> D-Alanine [cytosol] + L-Glutamine [extracellular space] | several | - | (SLC7A10) and (SLC3A2) | -
D-Alanine Transport via Proton Symport | H+ [extracellular space] + D-Alanine [extracellular space] <-> H+ [cytosol] + D-Alanine [cytosol] | several | - | SLC36A1 | -
Secretion of D-Alanine | D-Alanine [cytosol] -> D-Alanine [extracellular space] | several | - | - | -
L-Cysteine/L-Glutamine Reversible Exchanger | L-Cysteine [extracellular space] + L-Glutamine [cytosol] <-> L-Cysteine [cytosol] + L-Glutamine [extracellular space] | several | - | (SLC3A2) and ((SLC7A10) or (SLC7A5)) | -
L-Cysteine/L-Asparagine Na-Dependent Exchange (Asn-L In) | Sodium [extracellular space] + L-Asparagine [extracellular space] + L-Cysteine [cytosol] -> Sodium [cytosol] + L-Asparagine [cytosol] + L-Cysteine [extracellular space] | several | - | SLC1A5 | 14530974
Asparagine Transport (Na, H Coupled) | H+ [cytosol] + 2 Sodium [extracellular space] + L-Asparagine [extracellular space] <-> H+ [extracellular space] + 2 Sodium [cytosol] + L-Asparagine [cytosol] | several | - | (SLC38A3) or (SLC38A5) | 10823827
L-Cysteine/L-Asparagine Na-Dependent Exchange (Cys-L In) | Sodium [extracellular space] + L-Asparagine [cytosol] + L-Cysteine [extracellular space] -> Sodium [cytosol] + L-Asparagine [extracellular space] + L-Cysteine [cytosol] | several | - | SLC1A5 | 14530974
L-Glutamine/L-Asparagine Na-Dependent Exchange (Asn-L In) | Sodium [extracellular space] + L-Asparagine [extracellular space] + L-Glutamine [cytosol] -> Sodium [cytosol] + L-Asparagine [cytosol] + L-Glutamine [extracellular space] | several | - | SLC1A5 | 14530974
L-Glutamine/L-Asparagine Na-Dependent Exchange (Gln-L In) | Sodium [extracellular space] + L-Asparagine [cytosol] + L-Glutamine [extracellular space] -> Sodium [cytosol] + L-Asparagine [extracellular space] + L-Glutamine [cytosol] | several | - | SLC1A5 | 14530974
L-Serine/L-Asparagine Na-Dependent Exchange (Asn-L In) | Sodium [extracellular space] + L-Asparagine [extracellular space] + L-Serine [cytosol] -> Sodium [cytosol] + L-Asparagine [cytosol] + L-Serine [extracellular space] | several | - | SLC1A5 | 14530974
L-Serine/L-Asparagine Na-Dependent Exchange (Ser-L In) | Sodium [extracellular space] + L-Asparagine [cytosol] + L-Serine [extracellular space] -> Sodium [cytosol] + L-Asparagine [extracellular space] + L-Serine [cytosol] | several | - | SLC1A5 | 14530974
L-Asparagine Transport in via Sodium Symport | Sodium [extracellular space] + L-Asparagine [extracellular space] -> Sodium [cytosol] + L-Asparagine [cytosol] | several | - | (SLC6A14) or (SLC38A2) or (SLC38A4) or (SLC38A1) or (SLC6A19) and ((CLTRN) or (ACE2)) | -
L-Threonine/L-Asparagine Na-Dependent Exchange (Thr-L In) | Sodium [extracellular space] + L-Asparagine [cytosol] + L-Threonine [extracellular space] -> Sodium [cytosol] + L-Asparagine [extracellular space] + L-Threonine [cytosol] | several | - | SLC1A5 | 14530974
L-Threonine/L-Asparagine Na-Dependent Exchange (Asn-L In) | Sodium [extracellular space] + L-Asparagine [extracellular space] + L-Threonine [cytosol] -> Sodium [cytosol] + L-Asparagine [cytosol] + L-Threonine [extracellular space] | several | - | SLC1A5 | 14530974